# Phosphatidylcholine Biosynthesis PC(20:3(8Z,11Z,14Z)/18:3(6Z,9Z,12Z)) (PW151927)

Organism: Bos taurus
Category: Metabolic
Propagated by homology from PW015559

## Description
Phosphatidylcholines (PC) are a class of phospholipids that incorporate a phosphocholine headgroup into a diacylglycerol backbone. They are the most abundant phospholipid in eukaryotic cell membranes and has both structural and signalling roles. In eukaryotes, there exist two phosphatidylcholine biosynthesis pathways: the Kennedy pathway and the methylation pathway. The Kennedy pathway begins with the direct phosphorylation of free choline into phosphocholine followed by conversion into CDP-choline and subsequently phosphatidylcholine. It is the major synthesis route in animals. The methylation pathway involves the 3 successive methylations of phosphatidylethanolamine to form phosphatidylcholine. The first reaction of the Kennedy pathway involves the cytosol-localized enzyme choline/ethanolamine kinase catalyzing the conversion of choline into phosphocholine. Second, choline-phosphate cytidylyltransferase, localized to the endoplasmic reticulum membrane, catalyzes the conversion of phosphocholine to CDP-choline. Last, choline/ethanolaminephosphotransferase catalyzes phosphatidylcholine biosynthesis from CDP-choline. It requires either magnesium or manganese ions as cofactors. A parallel Kennedy pathway forms phosphatidylethanolamine from ethanolamine - the only difference being a different enzyme, ethanolamine-phosphate cytidylyltransferase, catalyzing the second step. Phosphatidylethanolamine is also synthesized from phosphatidylserine in the mitochondrial membrane by phosphatidylserine decarboxylase. Phosphatidylethanolamine funnels into the methylation pathway in which phosphatidylethanolamine N-methyltransferase (PEMT) then catalyzes three sequential N-methylation steps to convert phosphatidylethanolamine to phosphatidylcholine. PEMT uses S-adenosyl-L-methionine as a methyl donor.

## Proteins
Ethanolamine-phosphate cytidylyltransferase (PCYT2, Q5EA75); Phosphatidylethanolamine N-methyltransferase (PEMT, Q7YRH6); Choline-phosphate cytidylyltransferase; Choline/ethanolamine kinase; Choline/EthanolaminePhosphoTransferase

## Genes in the diagram
CHKA, CHPT1

## Metabolites
Adenosine diphosphate; Adenosine triphosphate; Carbon dioxide; CDP-Choline; CDP-ethanolamine; Choline; Cytidine monophosphate; Cytidine triphosphate; DG(20:3(8Z,11Z,14Z)/18:3(6Z,9Z,12Z)/0:0); Ethanolamine; Hydrogen Ion; O-Phosphoethanolamine; PC(20:3(8Z,11Z,14Z)/18:3(6Z,9Z,12Z)); PE(20:3(8Z,11Z,14Z)/18:3(6Z,9Z,12Z)); PE-NMe(20:3(8Z,11Z,14Z)/18:3(6Z,9Z,12Z)); PE-NMe2(20:3(8Z,11Z,14Z)/18:3(6Z,9Z,12Z)); Phosphorylcholine; PS(20:3(8Z,11Z,14Z)/18:3(6Z,9Z,12Z)); Pyrophosphate; S-Adenosylhomocysteine; S-Adenosylmethionine

## Reactions among these elements
1. Ethanolamine + Adenosine triphosphate => O-Phosphoethanolamine + Adenosine diphosphate + Hydrogen Ion; enzyme: Choline/ethanolamine kinase
2. Cytidine triphosphate + O-Phosphoethanolamine => Pyrophosphate + CDP-ethanolamine; enzyme: Ethanolamine-phosphate cytidylyltransferase (PCYT2)
3. CDP-ethanolamine + DG(20:3(8Z,11Z,14Z)/18:3(6Z,9Z,12Z)/0:0) => Cytidine monophosphate + PE(20:3(8Z,11Z,14Z)/18:3(6Z,9Z,12Z)); enzyme: Choline/ethanolaminephosphotransferase
4. S-Adenosylmethionine + PE(20:3(8Z,11Z,14Z)/18:3(6Z,9Z,12Z)) => S-Adenosylhomocysteine + PE-NMe(20:3(8Z,11Z,14Z)/18:3(6Z,9Z,12Z)); enzyme: Phosphatidylethanolamine N-methyltransferase
5. PE-NMe(20:3(8Z,11Z,14Z)/18:3(6Z,9Z,12Z)) + S-Adenosylmethionine => PE-NMe2(20:3(8Z,11Z,14Z)/18:3(6Z,9Z,12Z)) + S-Adenosylhomocysteine; enzyme: Phosphatidylethanolamine N-methyltransferase
6. S-Adenosylmethionine + PE-NMe2(20:3(8Z,11Z,14Z)/18:3(6Z,9Z,12Z)) => S-Adenosylhomocysteine + PC(20:3(8Z,11Z,14Z)/18:3(6Z,9Z,12Z)); enzyme: Phosphatidylethanolamine N-methyltransferase
7. Choline + Adenosine triphosphate => Phosphorylcholine + Adenosine diphosphate; enzyme: Choline/ethanolamine kinase
8. Phosphorylcholine + Cytidine triphosphate + Hydrogen Ion => CDP-Choline + Pyrophosphate; enzyme: Choline-phosphate cytidylyltransferase (PCYT2)
9. CDP-Choline + DG(20:3(8Z,11Z,14Z)/18:3(6Z,9Z,12Z)/0:0) => Cytidine monophosphate + Hydrogen Ion + PC(20:3(8Z,11Z,14Z)/18:3(6Z,9Z,12Z)); enzyme: Choline/ethanolaminephosphotransferase
10. Phosphorylcholine => CDP-Choline; enzyme: Choline-phosphate cytidylyltransferase A (PCYT2)
11. PS(20:3(8Z,11Z,14Z)/18:3(6Z,9Z,12Z)) => PE(20:3(8Z,11Z,14Z)/18:3(6Z,9Z,12Z)) + Carbon dioxide; enzyme: Phosphatidylserine decarboxylase